Path2Models BMID000000141195: Carbon fixation in photosynthetic organisms
Organism: Borrelia bissettii (strain DN127)
8 reactions and 6 genes.
The model assigns no subsystems; reactions are grouped by the KEGG pathway of their KEGG reaction, so a group may be only a fragment of its pathway. Arrows are two-way because the pipeline did not curate directions.

1. D-fructose-1,6-bisphosphate D-glyceraldehyde-3-phosphate-lyase (glycerone-phosphate-forming), EC 4.1.2.13
   D-fructofuranose 1,6-bisphosphate(4-) <=> D-glyceraldehyde 3-phosphate + glycerone phosphate  (intracellular)
   Genes: BbiDN127_0447
   KEGG R01068, R01070

2. D-glyceraldehyde-3-phosphate:NAD+ oxidoreductase (phosphorylating), EC 1.2.1.12, 1.2.1.13, 1.2.1.59
   H(+) + NADH(2-) + 3-phosphonato-D-glyceroyl phosphate(4-) <=> D-glyceraldehyde 3-phosphate + NAD(+) + phosphate  (intracellular)
   Genes: BbiDN127_0056
   KEGG R01061

3. D-glyceraldehyde-3-phosphate aldose-ketose-isomerase, EC 5.3.1.1
   glycerone phosphate <=> D-glyceraldehyde 3-phosphate  (intracellular)
   Genes: BbiDN127_0054
   KEGG R01015

4. D-glyceraldehyde-3-phosphate:NADP+ oxidoreductase (phosphorylating), EC 1.2.1.13, 1.2.1.59
   H(+) + 3-phosphonato-D-glyceroyl phosphate(4-) + NADPH <=> NADP(+) + D-glyceraldehyde 3-phosphate + phosphate  (intracellular)
   Genes: BbiDN127_0056
   KEGG R01063

5. Sedoheptulose 1,7-bisphosphate D-glyceraldehyde-3-phosphate-lyase, EC 4.1.2.-, 4.1.2.13
   D-erythrose 4-phosphate(2-) + glycerone phosphate <=> sedoheptulose 1,7-bisphosphate(4-)  (intracellular)
   Genes: BbiDN127_0447
   KEGG R01829

6. ATP:3-phospho-D-glycerate 1-phosphotransferase, EC 2.7.2.3
   3-phosphonato-D-glyceroyl phosphate(4-) + ADP <=> 3-phospho-D-glycerate + ATP  (intracellular)
   Genes: BbiDN127_0055
   KEGG R01512

7. D-ribose-5-phosphate aldose-ketose-isomerase, EC 5.3.1.20, 5.3.1.6
   D-ribulose 5-phosphate(2-) <=> D-ribose 5-phosphate  (intracellular)
   Genes: BbiDN127_0668
   KEGG R01056

8. D-Fructose-1,6-bisphosphate 1-phosphohydrolase, EC 3.1.3.11
   H2O + D-fructofuranose 1,6-bisphosphate(4-) <=> beta-D-fructofuranose 6-phosphate(2-) + phosphate  (intracellular)
   Genes: BbiDN127_0739
   KEGG R00762, R04780

Genes: BbiDN127_0447, BbiDN127_0056, BbiDN127_0054, BbiDN127_0055, BbiDN127_0668, BbiDN127_0739